Histidine metabolism - Cronobacter sakazakii ATCC 29544
KEGG pathway csj00340
Organism: Cronobacter sakazakii ATCC 29544 (Prokaryotes > Bacteria > Enterobacteria > Cronobacter)
Genes are placed on KEGG's reference pathway by orthology. The organism may not use every step.
Class: Metabolism > Amino acid metabolism

## Histidine biosynthesis, PRPP => histidine (module M00026, complete in this genome)
(1) 5-Phospho-alpha-D-ribose 1-diphosphate <=> 1-(5-Phospho-D-ribosyl)-ATP. 1-(5-Phospho-D-ribosyl)-ATP + Diphosphate <=> ATP + 5-Phospho-alpha-D-ribose 1-diphosphate (R01071, EC 2.4.2.17). Catalysed by ATP phosphoribosyltransferase: CSK29544_02517.
(2) 1-(5-Phospho-D-ribosyl)-ATP => Phosphoribosyl-AMP. 1-(5-Phospho-D-ribosyl)-ATP + H2O <=> Phosphoribosyl-AMP + Diphosphate (R04035, EC 3.6.1.31). Catalysed by phosphoribosyl-AMP cyclohydrolase / phosphoribosyl-ATP pyrophosphohydrolase: CSK29544_02510.
(3) Phosphoribosyl-AMP => 5-(5-Phospho-D-ribosylaminoformimino)-1-(5-phosphoribosyl)-imidazole-4-carboxamide. Phosphoribosyl-AMP + H2O <=> 5-(5-Phospho-D-ribosylaminoformimino)-1-(5-phosphoribosyl)-imidazole-4-carboxamide (R04037, EC 3.5.4.19). Catalysed by phosphoribosyl-AMP cyclohydrolase / phosphoribosyl-ATP pyrophosphohydrolase: CSK29544_02510.
(4) 5-(5-Phospho-D-ribosylaminoformimino)-1-(5-phosphoribosyl)-imidazole-4-carboxamide <=> N-(5'-Phospho-D-1'-ribulosylformimino)-5-amino-1-(5''-phospho-D-ribosyl)-4-imidazolecarboxamide (R04640, EC 5.3.1.16). Catalysed by phosphoribosylformimino-5-aminoimidazole carboxamide ribotide isomerase: CSK29544_02512.
(5) N-(5'-Phospho-D-1'-ribulosylformimino)-5-amino-1-(5''-phospho-D-ribosyl)-4-imidazolecarboxamide => D-erythro-1-(Imidazol-4-yl)glycerol 3-phosphate. N-(5'-Phospho-D-1'-ribulosylformimino)-5-amino-1-(5''-phospho-D-ribosyl)-4-imidazolecarboxamide + L-Glutamine <=> D-erythro-1-(Imidazol-4-yl)glycerol 3-phosphate + 1-(5'-Phosphoribosyl)-5-amino-4-imidazolecarboxamide + L-Glutamate (R04558, EC 4.3.2.10). Catalysed by imidazole glycerol-phosphate synthase subunit HisF: CSK29544_02511; imidazole glycerol-phosphate synthase subunit HisH: CSK29544_02513.
(6) D-erythro-1-(Imidazol-4-yl)glycerol 3-phosphate => 3-(Imidazol-4-yl)-2-oxopropyl phosphate. D-erythro-1-(Imidazol-4-yl)glycerol 3-phosphate <=> 3-(Imidazol-4-yl)-2-oxopropyl phosphate + H2O (R03457, EC 4.2.1.19). Catalysed by imidazoleglycerol-phosphate dehydratase / histidinol-phosphatase: CSK29544_02514.
(7) 3-(Imidazol-4-yl)-2-oxopropyl phosphate <=> L-Histidinol phosphate. L-Histidinol phosphate + 2-Oxoglutarate <=> 3-(Imidazol-4-yl)-2-oxopropyl phosphate + L-Glutamate (R03243, EC 2.6.1.9). Catalysed by histidinol-phosphate aminotransferase: CSK29544_02515.
(8) L-Histidinol phosphate => L-Histidinol. L-Histidinol phosphate + H2O <=> L-Histidinol + Orthophosphate (R03013, EC 3.1.3.15). Catalysed by imidazoleglycerol-phosphate dehydratase / histidinol-phosphatase: CSK29544_02514.
(9) L-Histidinol => L-Histidinal. L-Histidinol + NAD+ <=> L-Histidinal + NADH + H+ (R03012, EC 1.1.1.23). Catalysed by histidinol dehydrogenase: CSK29544_02516.
(10) L-Histidinal => L-Histidine. L-Histidinal + H2O + NAD+ <=> L-Histidine + NADH + H+ (R01163, EC 1.1.1.23). Catalysed by histidinol dehydrogenase: CSK29544_02516.

## Modules complete in this genome
* Histidine biosynthesis, PRPP => histidine (M00026)
